A KEGG organism pathway
Organism: Cereibacter sphaeroides ATCC 17025 (Prokaryotes > Bacteria > Alphaproteobacteria > Cereibacter) (part 8 of 8)
Genes are placed on KEGG's reference pathway by orthology. The organism may not use every step.

[Further reactions]
  D-Ornithine <=> 5-Amino-2-oxopentanoic acid. D-Ornithine + 2-Oxo acid <=> 5-Amino-2-oxopentanoic acid + D-Amino acid (R02459, EC 2.6.1.21). Catalysed by D-alanine transaminase: Rsph17025_2484.
  Glutathione <=> Cys-Gly. Glutathione + H2O <=> Cys-Gly + L-Glutamate (R00494, EC 3.4.19.13). Catalysed by gamma-glutamyltranspeptidase / glutathione hydrolase: Rsph17025_2904.
  Cys-Gly <=> Glycine + L-Cysteine. Cys-Gly + H2O <=> L-Cysteine + Glycine (R00899, EC 3.4.11.1, 3.4.11.2). Catalysed by leucyl aminopeptidase: Rsph17025_0038, Rsph17025_1122; aminopeptidase N: Rsph17025_3081.
  Glutathione <=> (5-L-Glutamyl)-L-amino acid. Glutathione + L-Amino acid <=> Cys-Gly + (5-L-Glutamyl)-L-amino acid (R01262, EC 2.3.2.2). Catalysed by gamma-glutamyltranspeptidase / glutathione hydrolase: Rsph17025_2904.
  Glutathione <=> R-S-Glutathione. RX + Glutathione <=> Halide + R-S-Glutathione (R03522, EC 2.5.1.18). Catalysed by glutathione S-transferase: Rsph17025_0253, Rsph17025_2783, Rsph17025_2804.
  R-S-Glutathione <=> R-S-Cysteinylglycine. R-S-Glutathione + H2O <=> R-S-Cysteinylglycine + L-Glutamate (R03916, EC 2.3.2.2). Catalysed by gamma-glutamyltranspeptidase / glutathione hydrolase: Rsph17025_2904.
  R-S-Cysteinylglycine <=> S-Substituted L-cysteine. R-S-Cysteinylglycine + H2O <=> S-Substituted L-cysteine + Glycine (R04951, EC 3.4.11.1, 3.4.11.2). Catalysed by leucyl aminopeptidase: Rsph17025_0038, Rsph17025_1122; aminopeptidase N: Rsph17025_3081.
  Glutathione disulfide <=> Glutathione. 2 Glutathione + NADP+ <=> Glutathione disulfide + NADPH + H+ (R00115, EC 1.8.1.7). Catalysed by glutathione reductase (NADPH): Rsph17025_0884.
  Glutathione <=> 5-Oxoproline + Cys-Gly. Glutathione <=> Cys-Gly + 5-Oxoproline (R11861, EC 4.3.2.7). Catalysed by glutathione-specific gamma-glutamylcyclotransferase: Rsph17025_2210.
  Glutathione disulfide <=> Glutathione. Hydrogen peroxide + 2 Glutathione <=> Glutathione disulfide + 2 H2O (R00274, EC 1.11.1.9). Catalysed by glutathione peroxidase: Rsph17025_1883.
  Glutathione disulfide <=> Glutathione. 2 Glutathione + ROOH <=> Glutathione disulfide + H2O + ROH (R12578, EC 1.11.1.27). Catalysed by glutaredoxin/glutathione-dependent peroxiredoxin: Rsph17025_3007.
  L-Fuculose 1-phosphate <=> Glycerone phosphate. L-Fuculose 1-phosphate <=> Glycerone phosphate + (S)-Lactaldehyde (R02262, EC 4.1.2.17). Catalysed by L-fuculose-phosphate aldolase: Rsph17025_2398.
  L-Fucose <=> L-Fucono-1,5-lactone. L-Fucose + NAD+ <=> L-Fucono-1,5-lactone + NADH + H+ (R08926, EC 1.1.1.122). Catalysed by D-threo-aldose 1-dehydrogenase: Rsph17025_0945.
  Nitroalkane <=> Nitrite. Ethylnitronate + Oxygen + Reduced FMN <=> Acetaldehyde + Nitrite + FMN + H2O (R00025, EC 1.13.12.16). Catalysed by nitronate monooxygenase: Rsph17025_2689.
  Peptide <=> L-Proline. Peptide + H2O <=> L-Proline + Peptide (R00135, EC 3.4.11.5). Catalysed by proline iminopeptidase: Rsph17025_2767.
  4-Hydroxy-2-oxoglutarate <=> Glyoxylate. 4-Hydroxy-2-oxoglutarate <=> Pyruvate + Glyoxylate (R00470, EC 4.1.3.42). Catalysed by 2-dehydro-3-deoxyphosphogluconate aldolase / (4S)-4-hydroxy-2-oxoglutarate aldolase: Rsph17025_1180.
  L-Asparagine <=> L-Aspartate. L-Asparagine + H2O <=> L-Aspartate + Ammonia (R00485, EC 3.5.1.1). Catalysed by L-asparaginase: Rsph17025_3643.
  L-Asparagine <=> L-Aspartate. ATP + L-Aspartate + L-Glutamine + H2O <=> AMP + Diphosphate + L-Asparagine + L-Glutamate (R00578, EC 6.3.5.4). Catalysed by asparagine synthase (glutamine-hydrolysing): Rsph17025_1965.
  ITP <=> IMP. ITP + H2O <=> IMP + Diphosphate (R00720, EC 3.6.1.66). Catalysed by XTP/dITP diphosphohydrolase: Rsph17025_2659; nucleoside triphosphate diphosphatase: Rsph17025_1109.
  ITP <=> IDP. ATP + IDP <=> ADP + ITP (R00722, EC 2.7.4.6). Catalysed by nucleoside-diphosphate kinase: Rsph17025_1127.
  Ethanol <=> Acetaldehyde. Ethanol + NAD+ <=> Acetaldehyde + NADH + H+ (R00754, EC 1.1.1.1). Catalysed by S-(hydroxymethyl)glutathione dehydrogenase / alcohol dehydrogenase: Rsph17025_1947.
  Mannitol <=> D-Fructose. Mannitol + NAD+ <=> D-Fructose + NADH + H+ (R00868, EC 1.1.1.67). Catalysed by mannitol 2-dehydrogenase: Rsph17025_1685.
  D-Ribose <=> D-Ribose 5-phosphate. ATP + D-Ribose <=> ADP + D-Ribose 5-phosphate (R01051, EC 2.7.1.15). Catalysed by ribokinase: Rsph17025_3350.
  O-Acetyl-L-homoserine <=> L-Homocysteine. O-Acetyl-L-homoserine + Hydrogen sulfide <=> L-Homocysteine + Acetate (R01287, EC 2.5.1.49). Catalysed by O-acetylhomoserine (thiol)-lyase: Rsph17025_0776, Rsph17025_1060.
  Acyl-[acyl-carrier protein] <=> trans-2,3-Dehydroacyl-[acyl-carrier protein]. Acyl-[acyl-carrier protein] + NADP+ <=> trans-2,3-Dehydroacyl-[acyl-carrier protein] + NADPH + H+ (R01404, EC 1.3.1.10). Catalysed by enoyl-[acyl-carrier protein] reductase I: Rsph17025_1051, Rsph17025_2694, Rsph17025_3934.
  5-Methylcytosine <=> Thymine. 5-Methylcytosine + H2O <=> Thymine + Ammonia (R01411, EC 3.5.4.1). Catalysed by cytosine/creatinine deaminase: Rsph17025_0955.
  D-Xylonate <=> 2-Dehydro-3-deoxy-D-xylonate. D-Xylonate <=> 2-Dehydro-3-deoxy-D-xylonate + H2O (R02429, EC 4.2.1.82). Catalysed by xylonate dehydratase: Rsph17025_1467.
  D-Xylose <=> D-Xylulose (R01432, EC 5.3.1.5). Catalysed by xylose isomerase: Rsph17025_2615.
  Cob(I)alamin <=> Cobamide coenzyme. ATP + Cob(I)alamin <=> Triphosphate + Cobamide coenzyme (R01492, EC 2.5.1.17). Catalysed by cob(I)alamin adenosyltransferase: Rsph17025_2555; cob(I)alamin adenosyltransferase: Rsph17025_1514.
  Deoxycytidine <=> dCMP. dCMP + H2O <=> Deoxycytidine + Orthophosphate (R01664, EC 3.1.3.5, 3.1.3.89). Catalysed by 5'/3'-nucleotidase: Rsph17025_1977; 5'-nucleotidase: Rsph17025_2962.
  Pyridoxal <=> Pyridoxamine. Pyridoxamine + H2O + Oxygen <=> Pyridoxal + Ammonia + Hydrogen peroxide (R01710, EC 1.4.3.5). Catalysed by pyridoxamine 5'-phosphate oxidase: Rsph17025_1052.
  Pyridoxal <=> Pyridoxine. Pyridoxine + Oxygen <=> Pyridoxal + Hydrogen peroxide (R01711, EC 1.4.3.5). Catalysed by pyridoxamine 5'-phosphate oxidase: Rsph17025_1052.
  (R)-S-Lactoylglutathione <=> (R)-Lactate. (R)-S-Lactoylglutathione + H2O <=> Glutathione + (R)-Lactate (R01736, EC 3.1.2.6). Catalysed by hydroxyacylglutathione hydrolase: Rsph17025_2206.
  O-Acetyl-L-homoserine <=> L-Homoserine. Acetyl-CoA + L-Homoserine <=> CoA + O-Acetyl-L-homoserine (R01776, EC 2.3.1.31). Catalysed by homoserine O-succinyltransferase/O-acetyltransferase: Rsph17025_2166.
  O-Acetyl-L-homoserine <=> L-Homocysteine. O-Acetyl-L-homoserine + Thiosulfate + Thioredoxin + H+ <=> L-Homocysteine + Sulfite + Thioredoxin disulfide + Acetate (R02026). Catalysed by cystathionine gamma-synthase: Rsph17025_0780, Rsph17025_4330; O-acetylhomoserine (thiol)-lyase: Rsph17025_0776, Rsph17025_1060.
  Imidazole-4-acetaldehyde <=> Imidazole-4-acetate. Imidazole-4-acetaldehyde + NAD+ + H2O <=> Imidazole-4-acetate + NADH + H+ (R04065, EC 1.2.1.3). Catalysed by aldehyde dehydrogenase (NAD+): Rsph17025_2910, Rsph17025_3348.
  Nicotinamide-beta-riboside <=> Nicotinamide. Nicotinamide-beta-riboside + Orthophosphate <=> Nicotinamide + alpha-D-Ribose 1-phosphate (R02294, EC 2.4.2.1). Catalysed by purine-nucleoside phosphorylase: Rsph17025_2286.
  Nicotinamide-beta-riboside <=> Nicotinamide D-ribonucleotide. Nicotinamide D-ribonucleotide + H2O <=> Nicotinamide-beta-riboside + Orthophosphate (R02323, EC 3.1.3.5). Catalysed by 5'/3'-nucleotidase: Rsph17025_1977.
  Nicotinamide D-ribonucleotide <=> NAD+. NAD+ + H2O <=> AMP + Nicotinamide D-ribonucleotide (R00103, EC 3.6.1.22, 3.6.1.9). Catalysed by NAD+ diphosphatase: Rsph17025_0522; nucleoside triphosphate diphosphatase: Rsph17025_1109.
  Nicotinamide D-ribonucleotide <=> NAD+. ATP + Nicotinamide D-ribonucleotide <=> Diphosphate + NAD+ (R00137, EC 2.7.7.18). Catalysed by nicotinate-nucleotide adenylyltransferase: Rsph17025_0489.
  Nicotinamide D-ribonucleotide <=> Nicotinate D-ribonucleotide. Nicotinamide D-ribonucleotide + H2O <=> Nicotinate D-ribonucleotide + Ammonia (R02322, EC 3.5.1.42). Catalysed by nicotinamide-nucleotide amidase: Rsph17025_1482, Rsph17025_3059.
  Deoxycytidine <=> Deoxyuridine. Deoxycytidine + H2O <=> Deoxyuridine + Ammonia (R02485, EC 3.5.4.5). Catalysed by cytidine deaminase: Rsph17025_0275.
  Deoxyuridine <=> dUMP. dUMP + H2O <=> Deoxyuridine + Orthophosphate (R02102, EC 3.1.3.5, 3.1.3.89). Catalysed by 5'/3'-nucleotidase: Rsph17025_1977; 5'-nucleotidase: Rsph17025_2962.
  Deoxyuridine <=> Uracil. Deoxyuridine + Orthophosphate <=> Uracil + 2-Deoxy-D-ribose 1-phosphate (R02484, EC 2.4.2.4, 2.4.2.1). Catalysed by thymidine phosphorylase: Rsph17025_0276; purine-nucleoside phosphorylase: Rsph17025_2286.
  (R)-Lactaldehyde <=> Methylglyoxal. (R)-Lactaldehyde + NAD+ <=> Methylglyoxal + NADH + H+ (R02527, EC 1.1.1.79). Catalysed by glyoxylate/hydroxypyruvate reductase: Rsph17025_2055.
  (R)-S-Lactoylglutathione <=> Methylglyoxal. (R)-S-Lactoylglutathione <=> Glutathione + Methylglyoxal (R02530, EC 4.4.1.5). Catalysed by lactoylglutathione lyase: Rsph17025_0845, Rsph17025_3968.
  beta-D-Fructose 6-phosphate <=> alpha-D-Glucose 6-phosphate. alpha-D-Glucose 6-phosphate <=> beta-D-Fructose 6-phosphate (R02740, EC 5.3.1.9). Catalysed by glucose-6-phosphate isomerase: Rsph17025_1776.
  2-Deoxy-D-ribose 1-phosphate <=> 2-Deoxy-D-ribose 5-phosphate (R02749, EC 5.4.2.7). Catalysed by phosphopentomutase: Rsph17025_0277.
  2-Deoxy-D-ribose 5-phosphate <=> D-Glyceraldehyde 3-phosphate. 2-Deoxy-D-ribose 5-phosphate <=> D-Glyceraldehyde 3-phosphate + Acetaldehyde (R01066, EC 4.1.2.4). Catalysed by deoxyribose-phosphate aldolase: Rsph17025_3349.
  2-Deoxy-D-ribose 5-phosphate <=> Deoxyribose. 2-Deoxy-D-ribose 5-phosphate + ADP <=> Deoxyribose + ATP (R02750, EC 2.7.1.15). Catalysed by ribokinase: Rsph17025_3350.
  3-Oxoacyl-[acyl-carrier protein] <=> (3R)-3-Hydroxyacyl-[acyl-carrier protein]. (3R)-3-Hydroxyacyl-[acyl-carrier protein] + NADP+ <=> 3-Oxoacyl-[acyl-carrier protein] + NADPH + H+ (R02767, EC 1.1.1.100). Catalysed by 3-oxoacyl-[acyl-carrier protein] reductase: Rsph17025_1069, Rsph17025_1985, Rsph17025_2057, Rsph17025_3894.
  (3R)-3-Hydroxyacyl-[acyl-carrier protein] <=> trans-2,3-Dehydroacyl-[acyl-carrier protein]. (3R)-3-Hydroxyacyl-[acyl-carrier protein] <=> trans-2,3-Dehydroacyl-[acyl-carrier protein] + H2O (R10208, EC 4.2.1.59). Catalysed by 3-hydroxyacyl-[acyl-carrier protein] dehydratase / trans-2-decenoyl-[acyl-carrier protein] isomerase: Rsph17025_3936; 3-hydroxyacyl-[acyl-carrier-protein] dehydratase: Rsph17025_2144.
  UDP-N-acetylmuramoyl-L-alanine <=> UDP-N-acetylmuramoyl-L-alanyl-D-glutamate. ATP + UDP-N-acetylmuramoyl-L-alanine + D-Glutamate <=> ADP + Orthophosphate + UDP-N-acetylmuramoyl-L-alanyl-D-glutamate (R02783, EC 6.3.2.9). Catalysed by UDP-N-acetylmuramoylalanine--D-glutamate ligase: Rsph17025_0690.
  UDP-N-acetylmuramoyl-L-alanyl-gamma-D-glutamyl-L-lysine <=> UDPMurNAc(oyl-L-Ala-D-gamma-Glu-L-Lys-D-Ala-D-Ala). ATP + UDP-N-acetylmuramoyl-L-alanyl-gamma-D-glutamyl-L-lysine + D-Alanyl-D-alanine <=> ADP + Orthophosphate + UDPMurNAc(oyl-L-Ala-D-gamma-Glu-L-Lys-D-Ala-D-Ala) (R04573, EC 6.3.2.10). Catalysed by UDP-N-acetylmuramoyl-tripeptide--D-alanyl-D-alanine ligase: Rsph17025_0687.
  UDPMurNAc(oyl-L-Ala-D-gamma-Glu-L-Lys-D-Ala-D-Ala) <=> MurAc(oyl-L-Ala-D-gamma-Glu-L-Lys-D-Ala-D-Ala)-diphospho-undecaprenol. UDPMurNAc(oyl-L-Ala-D-gamma-Glu-L-Lys-D-Ala-D-Ala) + di-trans,poly-cis-Undecaprenyl phosphate <=> UMP + MurAc(oyl-L-Ala-D-gamma-Glu-L-Lys-D-Ala-D-Ala)-diphospho-undecaprenol (R05629, EC 2.7.8.13). Catalysed by phospho-N-acetylmuramoyl-pentapeptide-transferase: Rsph17025_0688.
  MurAc(oyl-L-Ala-D-gamma-Glu-L-Lys-D-Ala-D-Ala)-diphospho-undecaprenol <=> Undecaprenyl-diphospho-N-acetylmuramoyl-(N-acetylglucosamine)-L-alanyl-gamma-D-glutamyl-L-lysyl-D-alanyl-D-alanine. MurAc(oyl-L-Ala-D-gamma-Glu-L-Lys-D-Ala-D-Ala)-diphospho-undecaprenol + UDP-N-acetyl-alpha-D-glucosamine <=> Undecaprenyl-diphospho-N-acetylmuramoyl-(N-acetylglucosamine)-L-alanyl-gamma-D-glutamyl-L-lysyl-D-alanyl-D-alanine + UDP (R05662, EC 2.4.1.227). Catalysed by UDP-N-acetylglucosamine--N-acetylmuramyl-(pentapeptide) pyrophosphoryl-undecaprenol N-acetylglucosamine transferase: Rsph17025_0693.
  XTP <=> Xanthosine 5'-phosphate. XTP + H2O <=> Xanthosine 5'-phosphate + Diphosphate (R02720, EC 3.6.1.66). Catalysed by XTP/dITP diphosphohydrolase: Rsph17025_2659.
  Pantetheine <=> Pantetheine 4'-phosphate. ATP + Pantetheine <=> ADP + Pantetheine 4'-phosphate (R02971, EC 2.7.1.33). Catalysed by type III pantothenate kinase: Rsph17025_1989.
  UDP-N-acetylmuramoyl-L-alanine <=> UDP-N-acetylmuramate. ATP + UDP-N-acetylmuramate + L-Alanine <=> ADP + Orthophosphate + UDP-N-acetylmuramoyl-L-alanine (R03193, EC 6.3.2.8). Catalysed by UDP-N-acetylmuramate--alanine ligase: Rsph17025_0694.
  O-Acetyl-L-homoserine <=> L-Cystathionine. O-Acetyl-L-homoserine + L-Cysteine <=> L-Cystathionine + Acetate (R03217, EC 2.5.1.48). Catalysed by cystathionine gamma-synthase: Rsph17025_0780, Rsph17025_4330.
  4-Trimethylammoniobutanal <=> 4-Trimethylammoniobutanoate. 4-Trimethylammoniobutanal + NAD+ + H2O <=> 4-Trimethylammoniobutanoate + NADH + H+ (R03283, EC 1.2.1.3). Catalysed by aldehyde dehydrogenase (NAD+): Rsph17025_2910, Rsph17025_3348.
  2-Carboxy-2,5-dihydro-5-oxofuran-2-acetate <=> 2-Oxo-2,3-dihydrofuran-5-acetate. 2-Carboxy-2,5-dihydro-5-oxofuran-2-acetate <=> 2-Oxo-2,3-dihydrofuran-5-acetate + CO2 (R03470, EC 4.1.1.44). Catalysed by 4-carboxymuconolactone decarboxylase: Rsph17025_1996.
  2',3'-Cyclic AMP <=> 3'-AMP. 2',3'-Cyclic AMP + H2O <=> 3'-AMP (R03537, EC 3.1.4.16). Catalysed by 2',3'-cyclic-nucleotide 2'-phosphodiesterase: Rsph17025_0575.
  3'-AMP <=> Adenosine. 3'-AMP + H2O <=> Adenosine + Orthophosphate (R01562, EC 3.1.3.6). Catalysed by 5'/3'-nucleotidase: Rsph17025_1977.
  2',3'-Cyclic UMP <=> 3'-UMP. 2',3'-Cyclic UMP + H2O <=> 3'-UMP (R03538, EC 3.1.4.16). Catalysed by 2',3'-cyclic-nucleotide 2'-phosphodiesterase: Rsph17025_0575.
  3'-UMP <=> Uridine. 3'-UMP + H2O <=> Uridine + Orthophosphate (R01877, EC 3.1.3.6). Catalysed by 5'/3'-nucleotidase: Rsph17025_1977.
  Carbamate <=> Carbamoyl phosphate. ATP + Carbamate <=> ADP + Carbamoyl phosphate (R01395, EC 6.3.5.5). Catalysed by carbamoyl-phosphate synthase large subunit: Rsph17025_0361; carbamoyl-phosphate synthase small subunit: Rsph17025_0661.
  L-Selenocysteine <=> L-Alanine + Hydrogen selenide. L-Selenocysteine + Reduced acceptor <=> Hydrogen selenide + L-Alanine + Acceptor (R03599, EC 4.4.1.16). Catalysed by cysteine desulfurase / selenocysteine lyase: Rsph17025_0754, Rsph17025_2356.
  Hydrogen selenide <=> Selenophosphoric acid. ATP + Hydrogen selenide + H2O <=> AMP + Selenophosphoric acid + Orthophosphate (R03595, EC 2.7.9.3). Catalysed by selenide, water dikinase: Rsph17025_3250.
  Phylloquinone <=> Phylloquinol. Phylloquinone + NADH + H+ <=> Phylloquinol + NAD+ (R03816, EC 1.6.5.2). Catalysed by NAD(P)H dehydrogenase (quinone): Rsph17025_1591.
  Glutaminyl-tRNA <=> L-Glutamyl-tRNA(Gln). Glutaminyl-tRNA + L-Glutamate + Orthophosphate + ADP <=> L-Glutamyl-tRNA(Gln) + L-Glutamine + ATP + H2O (R03905, EC 6.3.5.7). Catalysed by aspartyl-tRNA(Asn)/glutamyl-tRNA(Gln) amidotransferase subunit A: Rsph17025_2226, Rsph17025_2898; aspartyl-tRNA(Asn)/glutamyl-tRNA(Gln) amidotransferase subunit B: Rsph17025_3085; aspartyl-tRNA(Asn)/glutamyl-tRNA(Gln) amidotransferase subunit C: Rsph17025_2227.
  2',3'-Cyclic CMP <=> 3'-CMP. 2',3'-Cyclic CMP + H2O <=> 3'-CMP (R03929, EC 3.1.4.16). Catalysed by 2',3'-cyclic-nucleotide 2'-phosphodiesterase: Rsph17025_0575.
  3'-CMP <=> Cytidine. 3'-CMP + H2O <=> Cytidine + Orthophosphate (R02370, EC 3.1.3.6). Catalysed by 5'/3'-nucleotidase: Rsph17025_1977.
  3-Hydroxyisovaleryl-CoA <=> 3-Methylcrotonyl-CoA. 3-Hydroxyisovaleryl-CoA <=> 3-Methylcrotonyl-CoA + H2O (R04137, EC 4.2.1.17). Catalysed by 3-hydroxyacyl-CoA dehydrogenase / enoyl-CoA hydratase / 3-hydroxybutyryl-CoA epimerase: Rsph17025_2296.
  (2S,3S)-3-Hydroxy-2-methylbutanoyl-CoA <=> 2-Methylacetoacetyl-CoA. (2S,3S)-3-Hydroxy-2-methylbutanoyl-CoA + NAD+ <=> 2-Methylacetoacetyl-CoA + NADH + H+ (R04203, EC 1.1.1.35). Catalysed by 3-hydroxyacyl-CoA dehydrogenase / enoyl-CoA hydratase / 3-hydroxybutyryl-CoA epimerase: Rsph17025_2296.
  (2S,3S)-3-Hydroxy-2-methylbutanoyl-CoA <=> 2-Methylbut-2-enoyl-CoA. (2S,3S)-3-Hydroxy-2-methylbutanoyl-CoA <=> 2-Methylbut-2-enoyl-CoA + H2O (R04204, EC 4.2.1.17). Catalysed by 3-hydroxyacyl-CoA dehydrogenase / enoyl-CoA hydratase / 3-hydroxybutyryl-CoA epimerase: Rsph17025_2296.
  O-1-Alk-1-enyl-2-acyl-sn-glycero-3-phosphoethanolamine <=> 2-Acyl-1-(1-alkenyl)-sn-glycero-3-phosphate. O-1-Alk-1-enyl-2-acyl-sn-glycero-3-phosphoethanolamine + H2O <=> 2-Acyl-1-(1-alkenyl)-sn-glycero-3-phosphate + Ethanolamine (R07385, EC 3.1.4.4). Catalysed by phospholipase D1/2: Rsph17025_1702.
  Phenylpropanoate <=> cis-3-(Carboxy-ethyl)-3,5-cyclo-hexadiene-1,2-diol. Phenylpropanoate + Oxygen + NADH + H+ <=> cis-3-(Carboxy-ethyl)-3,5-cyclo-hexadiene-1,2-diol + NAD+ (R06782, EC 1.14.12.19). Catalysed by 3-phenylpropionate/trans-cinnamate dioxygenase ferredoxin reductase component: Rsph17025_3006.
  5-Hydroxyindoleacetaldehyde <=> 5-Hydroxyindoleacetate. 5-Hydroxyindoleacetaldehyde + NAD+ + H2O <=> 5-Hydroxyindoleacetate + H+ + NADH (R04903, EC 1.2.1.3). Catalysed by aldehyde dehydrogenase (NAD+): Rsph17025_2910, Rsph17025_3348.
  L-Selenocysteine <=> L-Selenocystathionine. O-Phosphorylhomoserine + L-Selenocysteine <=> L-Selenocystathionine + Orthophosphate (R04944, EC 2.5.1.48). Catalysed by cystathionine gamma-synthase: Rsph17025_0780, Rsph17025_4330.
  L-Selenocystathionine <=> Selenohomocysteine. L-Selenocystathionine + H2O <=> Selenohomocysteine + Ammonia + Pyruvate (R04941, EC 4.4.1.13). Catalysed by cysteine-S-conjugate beta-lyase: Rsph17025_0147.
  Selenohomocysteine <=> L-Selenomethionine. Selenohomocysteine + 5-Methyltetrahydropteroyltri-L-glutamate <=> L-Selenomethionine + Tetrahydropteroyltri-L-glutamate (R09365, EC 2.1.1.13). Catalysed by 5-methyltetrahydrofolate--homocysteine methyltransferase: Rsph17025_0709, Rsph17025_1028, Rsph17025_3657, Rsph17025_3658.
  L-Selenomethionine <=> Selenomethionyl-tRNA(Met). ATP + L-Selenomethionine + tRNA(Met) <=> AMP + Diphosphate + Selenomethionyl-tRNA(Met) (R04773, EC 6.1.1.10). Catalysed by methionyl-tRNA synthetase: Rsph17025_2349.
  L-Selenocysteine <=> L-Selenocystathionine. O-Succinyl-L-homoserine + L-Selenocysteine <=> L-Selenocystathionine + Succinate (R04946, EC 2.5.1.48). Catalysed by cystathionine gamma-synthase: Rsph17025_0780, Rsph17025_4330.
  2',3'-Cyclic GMP <=> Guanosine 3'-phosphate. 2',3'-Cyclic GMP + H2O <=> Guanosine 3'-phosphate (R05135, EC 3.1.4.16). Catalysed by 2',3'-cyclic-nucleotide 2'-phosphodiesterase: Rsph17025_0575.
  Guanosine 3'-phosphate <=> Guanosine. Guanosine 3'-phosphate + H2O <=> Guanosine + Orthophosphate (R02148, EC 3.1.3.6). Catalysed by 5'/3'-nucleotidase: Rsph17025_1977.
  trans-3-Chloroacrylic acid <=> trans-3-Chloroallyl aldehyde. trans-3-Chloroallyl aldehyde + H2O <=> trans-3-Chloroacrylic acid + 2 H+ (R05237, EC 1.2.1.3). Catalysed by aldehyde dehydrogenase (NAD+): Rsph17025_2910, Rsph17025_3348.
  trans-3-Chloroallyl aldehyde <=> trans-3-Chloro-2-propene-1-ol. trans-3-Chloro-2-propene-1-ol + NAD+ <=> trans-3-Chloroallyl aldehyde + NADH + H+ (R05233, EC 1.1.1.1). Catalysed by S-(hydroxymethyl)glutathione dehydrogenase / alcohol dehydrogenase: Rsph17025_1947.
  cis-3-Chloroacrylic acid <=> cis-3-Chloroallyl aldehyde. cis-3-Chloroallyl aldehyde + H2O <=> cis-3-Chloroacrylic acid + 2 H+ (R05238, EC 1.2.1.3). Catalysed by aldehyde dehydrogenase (NAD+): Rsph17025_2910, Rsph17025_3348.
  cis-3-Chloroallyl aldehyde <=> cis-3-Chloro-2-propene-1-ol. cis-3-Chloro-2-propene-1-ol + NAD+ <=> cis-3-Chloroallyl aldehyde + NADH + H+ (R05234, EC 1.1.1.1). Catalysed by S-(hydroxymethyl)glutathione dehydrogenase / alcohol dehydrogenase: Rsph17025_1947.
  Chloroacetic acid <=> Chloroacetaldehyde. Chloroacetaldehyde + NAD+ + H2O <=> Chloroacetic acid + NADH + H+ (R05286, EC 1.2.1.3). Catalysed by aldehyde dehydrogenase (NAD+): Rsph17025_2910, Rsph17025_3348.
  Adipyl-CoA <=> 5-Carboxy-2-pentenoyl-CoA. Adipyl-CoA + FAD <=> 5-Carboxy-2-pentenoyl-CoA + FADH2 (R06943, EC 1.3.99.-). Catalysed by acyl-CoA dehydrogenase: Rsph17025_1548.
  Cobalt-precorrin 3 <=> Cobalt-precorrin 4. Cobalt-precorrin 3 + S-Adenosyl-L-methionine <=> Cobalt-precorrin 4 + S-Adenosyl-L-homocysteine (R05809, EC 2.1.1.131). Catalysed by precorrin-3B C17-methyltransferase / cobalt-factor III methyltransferase: Rsph17025_1521.
  L-Allothreonine <=> Glycine. L-Allothreonine <=> Glycine + Acetaldehyde (R06171, EC 4.1.2.48). Catalysed by threonine aldolase: Rsph17025_2198.
  Chlorophyll b <=> Chlorophyllide b. Chlorophyllide b + Phytyl diphosphate <=> Chlorophyll b + Diphosphate (R09067, EC 2.5.1.62). Catalysed by chlorophyll/bacteriochlorophyll a synthase: Rsph17025_1016.
  Linamarin <=> Acetone cyanohydrin. Linamarin + H2O <=> Acetone cyanohydrin + beta-D-Glucose (R10040, EC 3.2.1.21). Catalysed by beta-glucosidase: Rsph17025_1146.
  2-Dehydro-3-deoxy-L-fuconate <=> 2,4-Diketo-3-deoxy-L-fuconate. 2-Dehydro-3-deoxy-L-fuconate + NAD+ <=> 2,4-Diketo-3-deoxy-L-fuconate + NADH + H+ (R10690, EC 1.1.1.434). Catalysed by 2-dehydro-3-deoxy-L-fuconate 4-dehydrogenase: Rsph17025_1469, Rsph17025_3256.
  (S)-2-Aminobutanoate <=> 2-Oxobutanoate. (S)-2-Aminobutanoate + 2-Oxoglutarate <=> 2-Oxobutanoate + L-Glutamate (R10991, EC 2.6.1.42). Catalysed by branched-chain amino acid aminotransferase: Rsph17025_2277, Rsph17025_2653, Rsph17025_2786.
  (S)-2-Aminobutanoate <=> gamma-L-Glutamyl-L-2-aminobutyrate. ATP + L-Glutamate + (S)-2-Aminobutanoate <=> ADP + Orthophosphate + gamma-L-Glutamyl-L-2-aminobutyrate (R10993, EC 6.3.2.2). Catalysed by glutamate---cysteine ligase: Rsph17025_0214.
  gamma-L-Glutamyl-L-2-aminobutyrate <=> Ophthalmate. ATP + gamma-L-Glutamyl-L-2-aminobutyrate + Glycine <=> ADP + Orthophosphate + Ophthalmate (R10994, EC 6.3.2.3). Catalysed by glutathione synthase: Rsph17025_0473.
  H. pylori KDO2-lipid IVA <=> Stearoyl-KDO2-lipid IVA. Octadecanoyl-[acyl-carrier protein] + H. pylori KDO2-lipid IVA <=> Stearoyl-KDO2-lipid IVA + Acyl-carrier protein (R12193, EC 2.3.1.-). Catalysed by Kdo2-lipid IVA lauroyltransferase/acyltransferase: Rsph17025_2275.
  Acyl-[acyl-carrier protein] <=> Acyl phosphate. Acyl-[acyl-carrier protein] + Orthophosphate <=> Acyl phosphate + Acyl-carrier protein (R12240, EC 2.3.1.274). Catalysed by phosphate acyltransferase: Rsph17025_1911.
  Daidzin <=> Daidzein. Daidzin + H2O <=> Daidzein + beta-D-Glucose (R13051, EC 3.2.1.21). Catalysed by beta-glucosidase: Rsph17025_1146.
  Acyl-[acyl-carrier protein] + Malonyl-[acyl-carrier protein] <=> 3-Oxoacyl-[acyl-carrier protein] + CO2 + Acyl-carrier protein (R02768, EC 2.3.1.179, 2.3.1.41). Catalysed by 3-oxoacyl-[acyl-carrier-protein] synthase I: Rsph17025_3935; 3-oxoacyl-[acyl-carrier-protein] synthase II: Rsph17025_1071.
  Magnesium protoporphyrin monomethyl ester + S-Adenosyl-L-methionine + H2O <=> 13(1)-Hydroxy-magnesium-protoporphyrin IX 13-monomethyl ester + 5'-Deoxyadenosine + L-Methionine (R06268, EC 1.21.98.3). Catalysed by anaerobic magnesium-protoporphyrin IX monomethyl ester cyclase: Rsph17025_1014.
  13(1)-Hydroxy-magnesium-protoporphyrin IX 13-monomethyl ester + S-Adenosyl-L-methionine <=> 13(1)-Oxo-magnesium-protoporphyrin IX 13-monomethyl ester + 5'-Deoxyadenosine + L-Methionine (R06269, EC 1.21.98.3). Catalysed by anaerobic magnesium-protoporphyrin IX monomethyl ester cyclase: Rsph17025_1014.
  13(1)-Oxo-magnesium-protoporphyrin IX 13-monomethyl ester + S-Adenosyl-L-methionine <=> Divinylprotochlorophyllide + 5'-Deoxyadenosine + L-Methionine (R06270, EC 1.21.98.3). Catalysed by anaerobic magnesium-protoporphyrin IX monomethyl ester cyclase: Rsph17025_1014.

[Other genes on the map]
  Rsph17025_0534: cytochrome c oxidase, cbb3-type, subunit I [K00404; EC 7.1.1.9]
  Rsph17025_0535: cytochrome c oxidase, cbb3-type, subunit II [K00405]
  Rsph17025_0537: cytochrome c oxidase, cbb3-type, subunit III [K00406]
  Rsph17025_0536: Cbb3-type cytochrome oxidase component [K00407]
  Rsph17025_2803: ubiquinol-cytochrome c reductase, iron-sulfur subunit [K00411; EC 7.1.1.8]
  Rsph17025_2802: Cytochrome b/b6, N-terminal domain [K00412]
  Rsph17025_2801: cytochrome c1 [K00413]
  Rsph17025_0190: ATP synthase F0, A subunit [K02108]
  Rsph17025_0192: H+-transporting two-sector ATPase, B/B' subunit [K02109]
  Rsph17025_0193: H+-transporting two-sector ATPase, B/B' subunit [K02109]
  Rsph17025_0191: H+-transporting two-sector ATPase, C subunit [K02110]
  Rsph17025_2203: ATP synthase F1, alpha subunit [K02111; EC 7.1.2.2, 7.2.2.1]
  Rsph17025_2201: ATP synthase F1, beta subunit [K02112; EC 7.1.2.2, 7.2.2.1]
  Rsph17025_2204: ATP synthase F1, delta subunit [K02113]
  Rsph17025_2200: ATP synthase F1, epsilon subunit [K02114]
  Rsph17025_2202: ATP synthase F1, gamma subunit [K02115]
  Rsph17025_0617: cytochrome c oxidase assembly protein CtaG/Cox11 [K02258]
  Rsph17025_0664: Cytochrome-c oxidase [K02274; EC 7.1.1.9]
  Rsph17025_0614: Cytochrome-c oxidase [K02275; EC 7.1.1.9]
  Rsph17025_1705: cytochrome c, monohaem [K02275; EC 7.1.1.9]
  Rsph17025_3668: Cytochrome-c oxidase [K02275; EC 7.1.1.9]
  Rsph17025_0618: cytochrome c oxidase, subunit III [K02276; EC 7.1.1.9]
  Rsph17025_4131: hypothetical protein [K02564; EC 3.5.99.6]
  Rsph17025_0685: Peptidoglycan glycosyltransferase [K03587; EC 3.4.16.4]
  Rsph17025_2782: monofunctional biosynthetic peptidoglycan transglycosylase [K03814; EC 2.4.99.28]
  Rsph17025_3344: hypothetical protein [K03885; EC 1.6.5.9]
  Rsph17025_1857: penicillin-binding protein, 1A family [K05366; EC 2.4.99.28, 3.4.16.4]
  Rsph17025_0013: penicillin-binding protein 1C [K05367; EC 2.4.99.28]
  Rsph17025_1603: peptidoglycan glycosyltransferase [K05515; EC 3.4.16.4]
  Rsph17025_1237: Serine-type D-Ala-D-Ala carboxypeptidase [K07258; EC 3.4.16.4]
  Rsph17025_0485: D-alanyl-D-alanine carboxypeptidase/D-alanyl-D-alanine-endopeptidase [K07259; EC 3.4.16.4, 3.4.21.-]
  Rsph17025_0525: cytochrome c, class I [K08738]
  Rsph17025_0998: cytochrome c, class I [K08738]
  Rsph17025_1946: cytochrome c, class I [K08738]
  Rsph17025_1704: cytochrome c, monohaem [K15408; EC 7.1.1.9]
  Rsph17025_3669: RNA polymerase, sigma-24 subunit, ECF subfamily [K15408; EC 7.1.1.9]
  Rsph17025_2707: N-acylglucosamine 2-epimerase [K18479; EC 5.3.1.31]
  Rsph17025_2387: Putative lipid carrier protein-like protein [K24843]

The pathway described above: Metabolic pathways - Cereibacter sphaeroides ATCC 17025
KEGG pathway rsq01100

[Modules complete in this genome]
  Valine/isoleucine biosynthesis, pyruvate => valine / 2-oxobutanoate => isoleucine (M00019)
  Serine biosynthesis, glycerate-3P => serine (M00020)
  Cysteine biosynthesis, serine => cysteine (M00021)
  Shikimate pathway, phosphoenolpyruvate + erythrose-4P => chorismate (M00022)
  Tryptophan biosynthesis, chorismate => tryptophan (M00023)
  C10-C20 isoprenoid biosynthesis, bacteria (M00364)
  Ornithine biosynthesis, glutamate => ornithine (M00028)
  Pyrimidine degradation, uracil => beta-alanine, thymine => 3-aminoisobutanoate (M00046)
  De novo purine biosynthesis, PRPP + glutamine => IMP (M00048)
  Adenine ribonucleotide biosynthesis, IMP => ADP,ATP (M00049)
  Guanine ribonucleotide biosynthesis, IMP => GDP,GTP (M00050)
  Pyrimidine ribonucleotide biosynthesis, UMP => UDP/UTP,CDP/CTP (M00052)
  Cytochrome c oxidase, cbb3-type (M00156)
  Polyamine biosynthesis, arginine => ornithine => putrescine (M00134)
  beta-Oxidation, acyl-CoA synthesis (M00086)
  Glucuronate degradation, glucuronate => pyruvate + glyceraldehyde-3P (M00061)
  C1-unit interconversion, prokaryotes (M00140)
  NADH:quinone oxidoreductase, prokaryotes (M00144)
  Succinate dehydrogenase, prokaryotes (M00149)
  Citrate cycle, first carbon oxidation, oxaloacetate => 2-oxoglutarate (M00010)
  Citrate cycle, second carbon oxidation, 2-oxoglutarate => oxaloacetate (M00011)
  Glycolysis, core module involving three-carbon compounds (M00002)
  Gluconeogenesis, oxaloacetate => fructose-6P (M00003)
  PRPP biosynthesis, ribose-5P => PRPP (M00005)
  Glycolysis (Embden-Meyerhof pathway), glucose => pyruvate (M00001)
  Glutathione biosynthesis, glutamate => glutathione (M00118)
  Pentose phosphate pathway, non-oxidative phase, fructose-6P => ribose-5P (M00007)
  Entner-Doudoroff pathway, glucose-6P => glyceraldehyde-3P + pyruvate (M00008)
  Citrate cycle (TCA cycle, Krebs cycle) (M00009)
  Proline biosynthesis, glutamate => proline (M00015)
  Lysine biosynthesis, succinyl-DAP pathway, aspartate => lysine (M00016)
  Methionine biosynthesis, aspartate => homoserine => methionine (M00017)
  Coenzyme A biosynthesis, pantothenate => CoA (M00120)
  Ethylmalonyl pathway (M00373)
  Cobalamin biosynthesis, cobyrinate a,c-diamide => cobalamin (M00122)
  C5 isoprenoid biosynthesis, non-mevalonate pathway (M00096)
  Lycopene biosynthesis, geranylgeranyl-PP => lycopene (M00097)
  Propanoyl-CoA metabolism, propanoyl-CoA => succinyl-CoA (M00741)
  Denitrification, nitrate => nitrogen (M00529)
  Cytochrome bc1 complex respiratory unit (M00151)
  Cytochrome c oxidase, prokaryotes (M00155)
  UDP-Glc biosynthesis, Glc => UDP-Glc (M00549)
  Betaine biosynthesis, choline => betaine (M00555)
  Glycine cleavage system (M00621)
  Sulfur oxidation, SOX system, thiosulfate => sulfate (M00595)
  Trehalose biosynthesis, D-glucose-1P => trehalose (M00565)
  Isoleucine biosynthesis, threonine => 2-oxobutanoate => isoleucine (M00570)
  F-type ATPase, prokaryotes and chloroplasts (M00157)
  Phosphate acetyltransferase-acetate kinase pathway, acetyl-CoA => acetate (M00579)
  Leucine biosynthesis, 2-oxoisovalerate => 2-oxoisocaproate (M00432)
  Fatty acid biosynthesis, initiation (M00082)
  Fatty acid biosynthesis, elongation (M00083)
  Pyruvate oxidation, pyruvate => acetyl-CoA (M00307)
  Phosphatidylcholine (PC) biosynthesis, PE => PC (M00091)
  Phosphatidylethanolamine (PE) biosynthesis, PA => PS => PE (M00093)
  Reductive pentose phosphate cycle (Calvin cycle) (M00165)
  CAM (Crassulacean acid metabolism), light (M00169)
  Nitrogen fixation, nitrogen => ammonia (M00175)
  Arginine biosynthesis, ornithine => arginine (M00844)
  Glycogen biosynthesis, glucose-1P => glycogen/starch (M00854)
  Lipoic acid biosynthesis, plants and bacteria, octanoyl-ACP => dihydrolipoyl-E2/H (M00881)
  Molybdenum cofactor biosynthesis, GTP => molybdenum cofactor (M00880)
  Proline degradation, proline => glutamate (M00970)
  Guanine ribonucleotide degradation, GMP => Urate (M00959)
  UDP-GlcNAc biosynthesis, prokaryotes, Fru-6P => UDP-GlcNAc (M00909)
  Adenine ribonucleotide degradation, AMP => Urate (M00958)
  Ectoine degradation, ectoine => aspartate (M00919)
  Thiamine salvage pathway, HMP/HET => TMP (M00899)
  UDP-MurNAc biosynthesis, Fru-6P => UDP-MurNAc (M00995)
  UDP-Xyl/L-Ara biosynthesis, UDP-Glc => UDP-Xyl => UDP-L-Ala (M00997)
  Spirilloxanthin biosynthesis, bacteria, lycopene => spirilloxanthin (M01039)
  UDP-GlcA/GalA biosynthesis, UDP-Glc => UDP-GlcA => UDP-GalA (M00999)
  UDP-Galf biosynthesis, UDP-Glc => UDP-Galf (M01004)
  GDP-Man biosynthesis, Fru-6P => GDP-Man (M01000)
